One subsystem of Path2Models BMID000000142470, a genome-scale metabolic model of Oscillatoria nigro-viridis PCC 7112: 13 reactions and 13 genes.
The model assigns no subsystems; reactions are grouped by the KEGG pathway of their KEGG reaction, so a group may be only a fragment of its pathway. Arrows are two-way because the pipeline did not curate directions.

reaction | equation | compartment | EC | gene rule | PMID
D-fructose-1,6-bisphosphate D-glyceraldehyde-3-phosphate-lyase (glycerone-phosphate-forming) | D-fructofuranose 1,6-bisphosphate(4-) <-> D-glyceraldehyde 3-phosphate + glycerone phosphate | intracellular | 4.1.2.13 | Osc7112_1998 or Osc7112_3519 | -
D-glyceraldehyde-3-phosphate aldose-ketose-isomerase | glycerone phosphate <-> D-glyceraldehyde 3-phosphate | intracellular | 5.3.1.1 | Osc7112_1301 | -
D-Fructose 1-phosphate D-glyceraldehyde-3-phosphate-lyase | D-glyceraldehyde + glycerone phosphate <-> D-fructofuranose 1-phosphate(2-) | intracellular | 4.1.2.13 | Osc7112_1998 or Osc7112_3519 | -
ATP:D-fructose-6-phosphate 1-phosphotransferase | H(+) + D-fructofuranose 1,6-bisphosphate(4-) + ADP <-> ATP + beta-D-fructofuranose 6-phosphate(2-) | intracellular | 2.7.1.11 | Osc7112_5322 or Osc7112_2816 or Osc7112_4212 | -
D-Fructose-1,6-bisphosphate 1-phosphohydrolase | H2O + D-fructofuranose 1,6-bisphosphate(4-) <-> beta-D-fructofuranose 6-phosphate(2-) + phosphate | intracellular | 3.1.3.11 | Osc7112_2816 or Osc7112_4212 or Osc7112_5322 | -
ATP:D-fructose 6-phosphotransferase | H(+) + ADP + beta-D-fructofuranose 6-phosphate(2-) <-> beta-D-fructofuranose + ATP | intracellular | 2.7.1.1, 2.7.1.4 | Osc7112_3400 | -
D-mannose-6-phosphate aldose-ketose-isomerase | beta-D-fructofuranose 6-phosphate(2-) <-> D-mannopyranose 6-phosphate(2-) | intracellular | 5.3.1.8 | Osc7112_1582 or Osc7112_4594 | -
D-mannose 6-phosphate 1,6-phosphomutase | alpha-D-mannose 1-phosphate(2-) <-> D-mannopyranose 6-phosphate(2-) | intracellular | 5.4.2.8 | Osc7112_3537 | -
diphosphate:D-fructose-6-phosphate 1-phosphotransferase | H(+) + D-fructofuranose 1,6-bisphosphate(4-) + phosphate <-> diphosphate(3-) + beta-D-fructofuranose 6-phosphate(2-) | intracellular | 2.7.1.90 | Osc7112_2816 or Osc7112_4212 or Osc7112_5322 | -
GTP:alpha-D-mannose-1-phosphate guanylyltransferase | H(+) + GTP + alpha-D-mannose 1-phosphate(2-) <-> diphosphate(3-) + GDP-alpha-D-mannose | intracellular | 2.7.7.13 | Osc7112_3537 | -
GDP-mannose 4,6-hydro-lyase (GDP-4-dehydro-6-deoxy-D-mannose-forming) | H2O + GDP-4-dehydro-6-deoxy-alpha-D-mannose(2-) <-> GDP-alpha-D-mannose | intracellular | 4.2.1.47 | Osc7112_2364 or Osc7112_4900 | -
GDP:D-mannose-1-phosphate guanylyltransferase | H(+) + GDP-alpha-D-mannose + phosphate <-> H(+) + GDP(2-) + alpha-D-mannose 1-phosphate(2-) | intracellular | 2.7.7.22 | Osc7112_3537 | -
GDP-L-fucose:NADP+ 4-oxidoreductase (3,5-epimerizing) | H(+) + GDP-4-dehydro-6-deoxy-alpha-D-mannose(2-) + NADPH <-> GDP-beta-L-fucose(2-) + NADP(+) | intracellular | 1.1.1.271 | Osc7112_2365 | -

Genes: Osc7112_1998, Osc7112_3519, Osc7112_1301, Osc7112_5322, Osc7112_2816, Osc7112_4212, Osc7112_3400, Osc7112_1582, Osc7112_4594, Osc7112_3537, Osc7112_2365, Osc7112_2364, Osc7112_4900

Subsystem: Fructose and mannose metabolism